Pathway: Metabolic pathways - Pseudoxanthomonas sp. SE1 (part 4 of 7)
KEGG pathway psse01100
Organism: Pseudoxanthomonas sp. SE1 (Prokaryotes > Bacteria > other Gammaproteobacteria > Pseudoxanthomonas)
The steps and any description are KEGG's general ones. This genome's genes are matched to them by orthology.
Only part of this genome's gene assignments is listed here.

Lysine biosynthesis, succinyl-DAP pathway, aspartate => lysine (module M00016, partly present)
4) (2S,4S)-4-Hydroxy-2,3,4,5-tetrahydrodipicolinate <=> 2,3,4,5-Tetrahydrodipicolinate. 2,3,4,5-Tetrahydrodipicolinate + NAD+ + H2O <=> (2S,4S)-4-Hydroxy-2,3,4,5-tetrahydrodipicolinate + NADH + H+ (R04198, EC 1.17.1.8). Catalysed by 4-hydroxy-tetrahydrodipicolinate reductase: dapB (OY559_09330). Alternatively: 2,3,4,5-Tetrahydrodipicolinate + NADP+ + H2O <=> (2S,4S)-4-Hydroxy-2,3,4,5-tetrahydrodipicolinate + NADPH + H+ (R04199, EC 1.17.1.8). Catalysed by 4-hydroxy-tetrahydrodipicolinate reductase: dapB.
5) 2,3,4,5-Tetrahydrodipicolinate <=> N-Succinyl-2-L-amino-6-oxoheptanedioate. Reaction R04365.
6) N-Succinyl-2-L-amino-6-oxoheptanedioate <=> N-Succinyl-LL-2,6-diaminoheptanedioate. N-Succinyl-LL-2,6-diaminoheptanedioate + 2-Oxoglutarate <=> N-Succinyl-2-L-amino-6-oxoheptanedioate + L-Glutamate (R04475, EC 2.6.1.17). Catalysed by acetylornithine/N-succinyldiaminopimelate aminotransferase: OY559_16555.
7) N-Succinyl-LL-2,6-diaminoheptanedioate <=> LL-2,6-Diaminoheptanedioate. N-Succinyl-LL-2,6-diaminoheptanedioate + H2O <=> Succinate + LL-2,6-Diaminoheptanedioate (R02734, EC 3.5.1.18). Catalysed by succinyl-diaminopimelate desuccinylase: dapE (OY559_05665).
8) LL-2,6-Diaminoheptanedioate <=> meso-2,6-Diaminoheptanedioate (R02735, EC 5.1.1.7). Catalysed by diaminopimelate epimerase: dapF (OY559_02405).
9) meso-2,6-Diaminoheptanedioate <=> L-Lysine. meso-2,6-Diaminoheptanedioate <=> L-Lysine + CO2 (R00451, EC 4.1.1.20). Catalysed by bifunctional diaminopimelate decarboxylase / aspartate kinase: OY559_04740.

Methionine biosynthesis, aspartate => homoserine => methionine (module M00017, partly present)
1) L-Aspartate <=> 4-Phospho-L-aspartate. Reaction R00480 (thrA, OY559_04740), as in step 1 of module M00018.
2) 4-Phospho-L-aspartate <=> L-Aspartate 4-semialdehyde. Reaction R02291 (OY559_12745), as in step 2 of module M00018.
3) L-Aspartate 4-semialdehyde <=> L-Homoserine. Reaction R01773 (OY559_04190, thrA), as in step 3 of module M00018. Alternatively: Reaction R01775 (OY559_04190, thrA), as in step 3 of module M00018.
4) L-Homoserine <=> O-Succinyl-L-homoserine. Succinyl-CoA + L-Homoserine <=> CoA + O-Succinyl-L-homoserine (R01777, EC 2.3.1.46). Catalysed by homoserine O-acetyltransferase/O-succinyltransferase: OY559_04180, OY559_12340.
5) O-Succinyl-L-homoserine <=> L-Cystathionine. O-Succinyl-L-homoserine + L-Cysteine <=> L-Cystathionine + Succinate (R03260, EC 2.5.1.48). Catalysed by cystathionine gamma-synthase: OY559_04185.
6) From the product of step 3: L-Homoserine <=> O-Phospho-L-homoserine. Reaction R01771 (OY559_07780), as in step 4 of module M00018.
7) O-Phospho-L-homoserine <=> L-Cystathionine. Reaction R13363.
8) L-Cystathionine <=> L-Homocysteine. Reaction R01286.
9) L-Homocysteine <=> L-Methionine. 5-Methyltetrahydrofolate + L-Homocysteine <=> Tetrahydrofolate + L-Methionine (R00946, EC 2.1.1.13). Catalysed by 5-methyltetrahydrofolate--homocysteine methyltransferase: metH (OY559_08995), OY559_09000. Alternatively: 5-Methyltetrahydropteroyltri-L-glutamate + L-Homocysteine <=> Tetrahydropteroyltri-L-glutamate + L-Methionine (R04405, EC 2.1.1.14). Catalysed by 5-methyltetrahydropteroyltriglutamate--homocysteine methyltransferase: metE (OY559_00440).

Reductive citrate cycle (Arnon-Buchanan cycle) (module M00173, partly present)
1) Acetyl-CoA <=> Pyruvate. Reaction R01196 or R10866.
2) Pyruvate <=> Phosphoenolpyruvate. ATP + Pyruvate + H2O <=> AMP + Phosphoenolpyruvate + Orthophosphate (R00199, EC 2.7.9.2). Catalysed by pyruvate, water dikinase: ppsA (OY559_10705).
3) Phosphoenolpyruvate <=> Oxaloacetate. Orthophosphate + Oxaloacetate <=> H2O + Phosphoenolpyruvate + CO2 (R00345, EC 4.1.1.31). Catalysed by phosphoenolpyruvate carboxylase: ppc (OY559_03855).
4) Oxaloacetate <=> (S)-Malate. Reaction R00342 (OY559_14615), as in step 10 of module M00009.
5) (S)-Malate <=> Fumarate. Reaction R01082 (OY559_12215, OY559_08910), as in step 9 of module M00009.
6) Fumarate <=> Succinate. Reaction R02164 (sdhA, OY559_12090, sdhC, sdhD), as in step 8 of module M00009.
7) Succinate <=> Succinyl-CoA. Reaction R00405 (sucD, sucC), as in step 7 of module M00009.
8) Succinyl-CoA <=> 2-Oxoglutarate. Reaction R01197.
9) 2-Oxoglutarate <=> Isocitrate. Reaction R00267 (OY559_19600), as in step 3 of module M00009.
10) Isocitrate <=> cis-Aconitate. Reaction R01900 (acnB, acnA), as in step 2 of module M00009.
11) cis-Aconitate <=> Citrate. Reaction R01325 (acnB, acnA), as in step 2 of module M00009.
12) Citrate <=> (3S)-Citryl-CoA. Reaction R01322.
13) (3S)-Citryl-CoA <=> Oxaloacetate + Acetyl-CoA. Reaction R00354.

KDO2-lipid A biosynthesis, Raetz pathway, LpxL-LpxM type (module M00060, partly present)
1) UDP-N-acetyl-alpha-D-glucosamine <=> UDP-3-O-(3-hydroxytetradecanoyl)-N-acetylglucosamine. (3R)-3-Hydroxytetradecanoyl-[acyl-carrier protein] + UDP-N-acetyl-alpha-D-glucosamine <=> Acyl-carrier protein + UDP-3-O-(3-hydroxytetradecanoyl)-N-acetylglucosamine (R04567, EC 2.3.1.129). Catalysed by UDP-N-acetylglucosamine acyltransferase: lpxA (OY559_05565).
2) UDP-3-O-(3-hydroxytetradecanoyl)-N-acetylglucosamine <=> UDP-3-O-(3-hydroxytetradecanoyl)-D-glucosamine. UDP-3-O-(3-hydroxytetradecanoyl)-N-acetylglucosamine + H2O <=> UDP-3-O-(3-hydroxytetradecanoyl)-D-glucosamine + Acetate (R04587, EC 3.5.1.108). Catalysed by UDP-3-O-[3-hydroxymyristoyl] N-acetylglucosamine deacetylase: lpxC (OY559_15825).
3) UDP-3-O-(3-hydroxytetradecanoyl)-D-glucosamine <=> UDP-2,3-bis(3-hydroxytetradecanoyl)glucosamine. UDP-3-O-(3-hydroxytetradecanoyl)-D-glucosamine + (3R)-3-Hydroxytetradecanoyl-[acyl-carrier protein] <=> UDP-2,3-bis(3-hydroxytetradecanoyl)glucosamine + Acyl-carrier protein (R04550, EC 2.3.1.191). Catalysed by UDP-3-O-[3-hydroxymyristoyl] glucosamine N-acyltransferase: lpxD (OY559_05575).
4) UDP-2,3-bis(3-hydroxytetradecanoyl)glucosamine <=> Lipid X. UDP-2,3-bis(3-hydroxytetradecanoyl)glucosamine + H2O <=> UMP + Lipid X (R04549, EC 3.6.1.54). Catalysed by UDP-2,3-diacylglucosamine hydrolase: lpxH (OY559_14420).
5) UDP-2,3-bis(3-hydroxytetradecanoyl)glucosamine + Lipid X <=> Lipid A disaccharide. Reaction R04606.
6) Lipid A disaccharide <=> 2,3,2'3'-Tetrakis(3-hydroxytetradecanoyl)-D-glucosaminyl-1,6-beta-D-glucosamine 1,4'-bisphosphate. ATP + Lipid A disaccharide <=> ADP + 2,3,2'3'-Tetrakis(3-hydroxytetradecanoyl)-D-glucosaminyl-1,6-beta-D-glucosamine 1,4'-bisphosphate (R04657, EC 2.7.1.130). Catalysed by tetraacyldisaccharide 4'-kinase: lpxK (OY559_11965).
7) 2,3,2'3'-Tetrakis(3-hydroxytetradecanoyl)-D-glucosaminyl-1,6-beta-D-glucosamine 1,4'-bisphosphate <=> 3-Deoxy-D-manno-octulosonyl-lipid IV(A). 2,3,2'3'-Tetrakis(3-hydroxytetradecanoyl)-D-glucosaminyl-1,6-beta-D-glucosamine 1,4'-bisphosphate + CMP-3-deoxy-D-manno-octulosonate <=> 3-Deoxy-D-manno-octulosonyl-lipid IV(A) + CMP (R04658, EC 2.4.99.12). Catalysed by 3-deoxy-D-manno-octulosonic-acid transferase: waaA (OY559_02595).
8) 3-Deoxy-D-manno-octulosonyl-lipid IV(A) <=> KDO2-lipid IVA. 3-Deoxy-D-manno-octulosonyl-lipid IV(A) + CMP-3-deoxy-D-manno-octulosonate <=> KDO2-lipid IVA + CMP (R05074, EC 2.4.99.13). Catalysed by 3-deoxy-D-manno-octulosonic-acid transferase: waaA.
9) KDO2-lipid IVA <=> Lauroyl-KDO2-lipid IV(A). Dodecanoyl-[acyl-carrier protein] + KDO2-lipid IVA <=> Lauroyl-KDO2-lipid IV(A) + Acyl-carrier protein (R05146, EC 2.3.1.241). Catalysed by Kdo2-lipid IVA lauroyltransferase/acyltransferase: OY559_02230, OY559_02585, lpxL (OY559_02590).
10) Lauroyl-KDO2-lipid IV(A) <=> KDO2-lipid A. Reaction R05075.

C5 isoprenoid biosynthesis, non-mevalonate pathway (module M00096, partly present)
1) D-Glyceraldehyde 3-phosphate + Pyruvate <=> 1-Deoxy-D-xylulose 5-phosphate. Pyruvate + D-Glyceraldehyde 3-phosphate <=> 1-Deoxy-D-xylulose 5-phosphate + CO2 (R05636, EC 2.2.1.7). Catalysed by 1-deoxy-D-xylulose-5-phosphate synthase: dxs (OY559_05095).
2) 1-Deoxy-D-xylulose 5-phosphate <=> 2-C-Methyl-D-erythritol 4-phosphate. 2-C-Methyl-D-erythritol 4-phosphate + NADP+ <=> 1-Deoxy-D-xylulose 5-phosphate + NADPH + H+ (R05688, EC 1.1.1.267). Catalysed by 1-deoxy-D-xylulose-5-phosphate reductoisomerase: OY559_05590.
3) 2-C-Methyl-D-erythritol 4-phosphate <=> 4-(Cytidine 5'-diphospho)-2-C-methyl-D-erythritol. 2-C-Methyl-D-erythritol 4-phosphate + CTP <=> 4-(Cytidine 5'-diphospho)-2-C-methyl-D-erythritol + Diphosphate (R05633, EC 2.7.7.60). Catalysed by 2-C-methyl-D-erythritol 4-phosphate cytidylyltransferase: ispD (OY559_13760).
4) 4-(Cytidine 5'-diphospho)-2-C-methyl-D-erythritol <=> 2-Phospho-4-(cytidine 5'-diphospho)-2-C-methyl-D-erythritol. 4-(Cytidine 5'-diphospho)-2-C-methyl-D-erythritol + ATP <=> 2-Phospho-4-(cytidine 5'-diphospho)-2-C-methyl-D-erythritol + ADP (R05634, EC 2.7.1.148). Catalysed by 4-diphosphocytidyl-2-C-methyl-D-erythritol kinase: ispE (OY559_14910).
5) 2-Phospho-4-(cytidine 5'-diphospho)-2-C-methyl-D-erythritol <=> 2-C-Methyl-D-erythritol 2,4-cyclodiphosphate. 2-Phospho-4-(cytidine 5'-diphospho)-2-C-methyl-D-erythritol <=> 2-C-Methyl-D-erythritol 2,4-cyclodiphosphate + CMP (R05637, EC 4.6.1.12). Catalysed by 2-C-methyl-D-erythritol 2,4-cyclodiphosphate synthase: ispF (OY559_13755).
6) 2-C-Methyl-D-erythritol 2,4-cyclodiphosphate <=> 1-Hydroxy-2-methyl-2-butenyl 4-diphosphate. 2-C-Methyl-D-erythritol 2,4-cyclodiphosphate + 2 Reduced ferredoxin <=> 1-Hydroxy-2-methyl-2-butenyl 4-diphosphate + H2O + 2 Oxidized ferredoxin (R08689, EC 1.17.7.1). Catalysed by (E)-4-hydroxy-3-methylbut-2-enyl-diphosphate synthase: ispG (OY559_07705). Alternatively: 1-Hydroxy-2-methyl-2-butenyl 4-diphosphate + H2O + Oxidized flavodoxin <=> 2-C-Methyl-D-erythritol 2,4-cyclodiphosphate + Reduced flavodoxin (R10859, EC 1.17.7.3). Catalysed by (E)-4-hydroxy-3-methylbut-2-enyl-diphosphate synthase: ispG.
7) 1-Hydroxy-2-methyl-2-butenyl 4-diphosphate <=> Isopentenyl diphosphate. 1-Hydroxy-2-methyl-2-butenyl 4-diphosphate + 2 Reduced ferredoxin + 2 H+ <=> Isopentenyl diphosphate + 2 Oxidized ferredoxin + H2O (R05884, EC 1.17.7.4). Catalysed by 4-hydroxy-3-methylbut-2-en-1-yl diphosphate reductase: ispH (OY559_05885).
8) Isopentenyl diphosphate <=> Dimethylallyl diphosphate. Reaction R01123.

Pimeloyl-ACP biosynthesis, BioC-BioH pathway, malonyl-ACP => pimeloyl-ACP (module M00572, partly present)
1) Malonyl-[acyl-carrier protein] <=> Malonyl-[acp] methyl ester. S-Adenosyl-L-methionine + Malonyl-[acyl-carrier protein] <=> S-Adenosyl-L-homocysteine + Malonyl-[acp] methyl ester (R09543, EC 2.1.1.197). Catalysed by malonyl-CoA O-methyltransferase: bioC (OY559_19330).
2) Malonyl-[acp] methyl ester <=> 3-Ketoglutaryl-[acp] methyl ester. Malonyl-[acp] methyl ester + Malonyl-[acyl-carrier protein] <=> 3-Ketoglutaryl-[acp] methyl ester + CO2 + Acyl-carrier protein (R10115, EC 2.3.1.179, 2.3.1.41). Catalysed by 3-oxoacyl-[acyl-carrier-protein] synthase I: OY559_10605, fabB; 3-oxoacyl-[acyl-carrier-protein] synthase II: fabF, OY559_10590.
3) 3-Ketoglutaryl-[acp] methyl ester <=> 3-Hydroxyglutaryl-[acp] methyl ester. 3-Ketoglutaryl-[acp] methyl ester + NADPH + H+ <=> 3-Hydroxyglutaryl-[acp] methyl ester + NADP+ (R10116, EC 1.1.1.100). Catalysed by 3-oxoacyl-[acyl-carrier protein] reductase: OY559_02965, fabG, OY559_09150.
4) 3-Hydroxyglutaryl-[acp] methyl ester <=> Enoylglutaryl-[acp] methyl ester. 3-Hydroxyglutaryl-[acp] methyl ester <=> Enoylglutaryl-[acp] methyl ester + H2O (R10117, EC 4.2.1.59). Catalysed by 3-hydroxyacyl-[acyl-carrier-protein] dehydratase: fabZ.
5) Enoylglutaryl-[acp] methyl ester <=> Glutaryl-[acp] methyl ester. Reaction R10118.
6) Glutaryl-[acp] methyl ester <=> 3-Ketopimeloyl-[acp] methyl ester. Glutaryl-[acp] methyl ester + Malonyl-[acyl-carrier protein] <=> 3-Ketopimeloyl-[acp] methyl ester + CO2 + Acyl-carrier protein (R10119, EC 2.3.1.179, 2.3.1.41). Catalysed by 3-oxoacyl-[acyl-carrier-protein] synthase I: OY559_10605, fabB; 3-oxoacyl-[acyl-carrier-protein] synthase II: fabF, OY559_10590.
7) 3-Ketopimeloyl-[acp] methyl ester <=> 3-Hydroxypimeloyl-[acp] methyl ester. 3-Ketopimeloyl-[acp] methyl ester + NADPH + H+ <=> 3-Hydroxypimeloyl-[acp] methyl ester + NADP+ (R10120, EC 1.1.1.100). Catalysed by 3-oxoacyl-[acyl-carrier protein] reductase: OY559_02965, fabG, OY559_09150.
8) 3-Hydroxypimeloyl-[acp] methyl ester <=> Enoylpimeloyl-[acp] methyl ester. 3-Hydroxypimeloyl-[acp] methyl ester <=> Enoylpimeloyl-[acp] methyl ester + H2O (R10121, EC 4.2.1.59). Catalysed by 3-hydroxyacyl-[acyl-carrier-protein] dehydratase: fabZ.
9) Enoylpimeloyl-[acp] methyl ester <=> Pimeloyl-[acyl-carrier protein] methyl ester. Reaction R10122.
10) Pimeloyl-[acyl-carrier protein] methyl ester <=> Pimeloyl-[acyl-carrier protein]. Pimeloyl-[acyl-carrier protein] methyl ester + H2O <=> Pimeloyl-[acyl-carrier protein] + Methanol (R09725, EC 3.1.1.85). Catalysed by pimeloyl-[acyl-carrier protein] methyl ester esterase: bioH (OY559_19335).

NAD biosynthesis, tryptophan => quinolinate => NAD (module M00912, partly present)
1) L-Tryptophan <=> L-Formylkynurenine. L-Tryptophan + Oxygen <=> L-Formylkynurenine (R00678, EC 1.13.11.11). Catalysed by tryptophan 2,3-dioxygenase: OY559_03160.
2) L-Formylkynurenine <=> L-Kynurenine. Reaction R01959.
3) L-Kynurenine <=> 3-Hydroxy-L-kynurenine. L-Kynurenine + Oxygen + NADPH + H+ <=> 3-Hydroxy-L-kynurenine + NADP+ + H2O (R01960, EC 1.14.13.9). Catalysed by kynurenine 3-monooxygenase: OY559_09105.
4) 3-Hydroxy-L-kynurenine <=> 3-Hydroxyanthranilate. 3-Hydroxy-L-kynurenine + H2O <=> 3-Hydroxyanthranilate + L-Alanine (R02668, EC 3.7.1.3). Catalysed by kynureninase: kynU (OY559_09110).
5) 3-Hydroxyanthranilate <=> 2-Amino-3-carboxymuconate semialdehyde. 3-Hydroxyanthranilate + Oxygen <=> 2-Amino-3-carboxymuconate semialdehyde (R02665, EC 1.13.11.6). Catalysed by 3-hydroxyanthranilate 3,4-dioxygenase: OY559_09130.
6) 2-Amino-3-carboxymuconate semialdehyde <=> Quinolinate. Quinolinate + H2O <=> 2-Amino-3-carboxymuconate semialdehyde (R04293). Non-enzymatic.
7) Quinolinate <=> Nicotinate D-ribonucleotide. Nicotinate D-ribonucleotide + Diphosphate + CO2 <=> Quinolinate + 5-Phospho-alpha-D-ribose 1-diphosphate (R03348, EC 2.4.2.19). Catalysed by nicotinate-nucleotide pyrophosphorylase (carboxylating): nadC (OY559_04935).
8) Nicotinate D-ribonucleotide <=> Deamino-NAD+. ATP + Nicotinate D-ribonucleotide <=> Diphosphate + Deamino-NAD+ (R03005, EC 2.7.7.1, 2.7.7.18). Catalysed by nicotinate-nucleotide adenylyltransferase: nadD (OY559_05440); bifunctional NMN adenylyltransferase/nudix hydrolase: OY559_14270.
9) Deamino-NAD+ <=> NAD+. ATP + Deamino-NAD+ + Ammonia <=> AMP + Diphosphate + NAD+ (R00189, EC 6.3.1.5). Catalysed by NAD+ synthase: nadE (OY559_13245). Alternatively: ATP + Deamino-NAD+ + L-Glutamine + H2O <=> AMP + Diphosphate + NAD+ + L-Glutamate (R00257, EC 6.3.5.1). Catalysed by NAD+ synthase (glutamine-hydrolysing): OY559_15735.

Ubiquinone biosynthesis, prokaryotes, chorismate (+ polyprenyl-PP) => ubiquinol (module M00117, partly present)
1) Chorismate <=> 4-Hydroxybenzoate. 4-Hydroxybenzoate + Pyruvate <=> Chorismate (R01302, EC 4.1.3.40). Catalysed by chorismate lyase / 3-hydroxybenzoate synthase: OY559_18855.
2) 4-Hydroxybenzoate + all-trans-Polyprenyl diphosphate <=> 4-Hydroxy-3-polyprenylbenzoate. all-trans-Polyprenyl diphosphate + 4-Hydroxybenzoate <=> 4-Hydroxy-3-polyprenylbenzoate + Diphosphate (R05000, EC 2.5.1.39). Catalysed by 4-hydroxybenzoate polyprenyltransferase: ubiA (OY559_19355).
3) 4-Hydroxy-3-polyprenylbenzoate <=> 2-Polyprenylphenol. Reaction R04985.
4) 2-Polyprenylphenol <=> 2-Polyprenyl-6-hydroxyphenol. Reaction R08768.
5) 2-Polyprenyl-6-hydroxyphenol <=> 2-Polyprenyl-6-methoxyphenol. 2-Polyprenyl-6-hydroxyphenol + S-Adenosyl-L-methionine <=> 2-Polyprenyl-6-methoxyphenol + S-Adenosyl-L-homocysteine (R08769, EC 2.1.1.222). Catalysed by 2-polyprenyl-6-hydroxyphenyl methylase / 3-demethylubiquinone-9 3-methyltransferase: ubiG (OY559_08005).
6) 2-Polyprenyl-6-methoxyphenol <=> 2-Methoxy-6-all-trans-polyprenyl-1,4-benzoquinol. 2-Polyprenyl-6-methoxyphenol + Oxygen <=> 2-Methoxy-6-all-trans-polyprenyl-1,4-benzoquinol + H2O (R12658, EC 1.14.13.-). Catalysed by 2-octaprenyl-6-methoxyphenol hydroxylase: ubiH (OY559_15225).
7) 2-Methoxy-6-all-trans-polyprenyl-1,4-benzoquinol <=> 5-Methoxy-2-methyl-3-(all-trans-polyprenyl)benzene-1,4-diol. S-Adenosyl-L-methionine + 2-Methoxy-6-all-trans-polyprenyl-1,4-benzoquinol <=> S-Adenosyl-L-homocysteine + 5-Methoxy-2-methyl-3-(all-trans-polyprenyl)benzene-1,4-diol (R09737, EC 2.1.1.201). Catalysed by demethylmenaquinone methyltransferase / 2-methoxy-6-polyprenyl-1,4-benzoquinol methylase: ubiE (OY559_02450).
8) 5-Methoxy-2-methyl-3-(all-trans-polyprenyl)benzene-1,4-diol <=> 3-Demethylubiquinol. 5-Methoxy-2-methyl-3-(all-trans-polyprenyl)benzene-1,4-diol + Reduced acceptor + Oxygen <=> 3-Demethylubiquinol + Acceptor + H2O (R12067, EC 1.14.99.60). Catalysed by 3-demethoxyubiquinol 3-hydroxylase: OY559_15220; 3-demethoxyubiquinol 3-hydroxylase: coq7 (OY559_03410), OY559_13380.
9) 3-Demethylubiquinol <=> Ubiquinol. S-Adenosyl-L-methionine + 3-Demethylubiquinol <=> S-Adenosyl-L-homocysteine + Ubiquinol (R12657, EC 2.1.1.64). Catalysed by 2-polyprenyl-6-hydroxyphenyl methylase / 3-demethylubiquinone-9 3-methyltransferase: ubiG.

De novo pyrimidine biosynthesis, glutamine (+ PRPP) => UMP (module M00051, partly present)
1) L-Glutamine <=> Carbamoyl phosphate. 2 ATP + L-Glutamine + HCO3- + H2O <=> 2 ADP + Orthophosphate + L-Glutamate + Carbamoyl phosphate (R00575, EC 6.3.5.5). Catalysed by carbamoyl-phosphate synthase large subunit: carB (OY559_09345); carbamoyl-phosphate synthase small subunit: carA (OY559_09335).
2) Carbamoyl phosphate <=> N-Carbamoyl-L-aspartate. Carbamoyl phosphate + L-Aspartate <=> Orthophosphate + N-Carbamoyl-L-aspartate (R01397, EC 2.1.3.2). Catalysed by aspartate carbamoyltransferase catalytic subunit: OY559_04355.
3) N-Carbamoyl-L-aspartate <=> (S)-Dihydroorotate. (S)-Dihydroorotate + H2O <=> N-Carbamoyl-L-aspartate (R01993, EC 3.5.2.3). Catalysed by dihydroorotase: OY559_07395, OY559_08040.
4) (S)-Dihydroorotate <=> Orotate. (S)-Dihydroorotate + Quinone <=> Orotate + Hydroquinone (R01868, EC 1.3.5.2). Catalysed by dihydroorotate dehydrogenase: OY559_07750.
5) Orotate + 5-Phospho-alpha-D-ribose 1-diphosphate <=> Orotidine 5'-phosphate. Orotidine 5'-phosphate + Diphosphate <=> Orotate + 5-Phospho-alpha-D-ribose 1-diphosphate (R01870, EC 2.4.2.10). Catalysed by orotate phosphoribosyltransferase: pyrE (OY559_01935).
6) Orotidine 5'-phosphate <=> UMP. Orotidine 5'-phosphate <=> UMP + CO2 (R00965, EC 4.1.1.23). Catalysed by orotidine-5'-phosphate decarboxylase: pyrF (OY559_19185).

Tryptophan metabolism, tryptophan => kynurenine => 2-aminomuconate (module M00038, partly present)
1) L-Tryptophan <=> L-Formylkynurenine. Reaction R00678 (OY559_03160), as in step 1 of module M00912.
2) L-Formylkynurenine <=> L-Kynurenine. Reaction R01959.
3) L-Kynurenine <=> 3-Hydroxy-L-kynurenine. Reaction R01960 (OY559_09105), as in step 3 of module M00912.
4) 3-Hydroxy-L-kynurenine <=> 3-Hydroxyanthranilate. Reaction R02668 (kynU), as in step 4 of module M00912.
5) 3-Hydroxyanthranilate <=> 2-Amino-3-carboxymuconate semialdehyde. Reaction R02665 (OY559_09130), as in step 5 of module M00912.
6) 2-Amino-3-carboxymuconate semialdehyde <=> 2-Aminomuconate semialdehyde. 2-Amino-3-carboxymuconate semialdehyde <=> 2-Aminomuconate semialdehyde + CO2 (R04323, EC 4.1.1.45). Catalysed by aminocarboxymuconate-semialdehyde decarboxylase: OY559_09115.
7) 2-Aminomuconate semialdehyde <=> 2-Aminomuconate. 2-Aminomuconate semialdehyde + NAD+ + H2O <=> 2-Aminomuconate + H+ + NADH (R03889, EC 1.2.1.32). Catalysed by aminomuconate-semialdehyde/2-hydroxymuconate-6-semialdehyde dehydrogenase: OY559_09145.

Thiamine biosynthesis, prokaryotes, AIR (+ DXP/tyrosine) => TMP/TPP (module M00127, partly present)
1) Sulfur-carrier protein <=> Adenylyl-[sulfur-carrier protein]. Reaction R07459.
2) Adenylyl-[sulfur-carrier protein] <=> Thiocarboxy-[sulfur-carrier protein]. Reaction R07461.
3) New starting compound: L-Tyrosine <=> Iminoglycine. Reaction R10246.
4) 1-Deoxy-D-xylulose 5-phosphate + Iminoglycine + Thiocarboxy-[sulfur-carrier protein] <=> 2-[(2R,5Z)-2-Carboxy-4-methylthiazol-5(2H)-ylidene]ethyl phosphate. 1-Deoxy-D-xylulose 5-phosphate + Iminoglycine + Thiocarboxy-[sulfur-carrier protein] <=> 2-[(2R,5Z)-2-Carboxy-4-methylthiazol-5(2H)-ylidene]ethyl phosphate + Sulfur-carrier protein + 2 H2O (R10247, EC 2.8.1.10). Catalysed by thiazole synthase: OY559_03775.
5) 2-[(2R,5Z)-2-Carboxy-4-methylthiazol-5(2H)-ylidene]ethyl phosphate <=> 2-(2-Carboxy-4-methylthiazol-5-yl)ethyl phosphate. Reaction R09977.
6) New starting compound: Aminoimidazole ribotide <=> 4-Amino-2-methyl-5-(phosphooxymethyl)pyrimidine. Aminoimidazole ribotide + S-Adenosyl-L-methionine <=> 4-Amino-2-methyl-5-(phosphooxymethyl)pyrimidine + 5'-Deoxyadenosine + L-Methionine + Formate + CO (R03472, EC 4.1.99.17). Catalysed by phosphomethylpyrimidine synthase: thiC (OY559_02690).
7) 4-Amino-2-methyl-5-(phosphooxymethyl)pyrimidine <=> 4-Amino-5-hydroxymethyl-2-methylpyrimidine diphosphate. ATP + 4-Amino-2-methyl-5-(phosphooxymethyl)pyrimidine <=> ADP + 4-Amino-5-hydroxymethyl-2-methylpyrimidine diphosphate (R04509, EC 2.7.4.7). Catalysed by hydroxymethylpyrimidine/phosphomethylpyrimidine kinase: thiD (OY559_13065).
8) 4-Amino-5-hydroxymethyl-2-methylpyrimidine diphosphate + 2-(2-Carboxy-4-methylthiazol-5-yl)ethyl phosphate <=> Thiamin monophosphate. 4-Amino-5-hydroxymethyl-2-methylpyrimidine diphosphate + 2-(2-Carboxy-4-methylthiazol-5-yl)ethyl phosphate <=> Thiamin monophosphate + Diphosphate + CO2 (R10712, EC 2.5.1.3). Catalysed by thiamine-phosphate pyrophosphorylase: thiE (OY559_16525).
9) Thiamin monophosphate <=> Thiamin diphosphate. ATP + Thiamin monophosphate <=> ADP + Thiamin diphosphate (R00617, EC 2.7.4.16). Catalysed by thiamine-monophosphate kinase: thiL (OY559_15935).

Pyridoxal phosphate biosynthesis, erythrose-4P => pyridoxal-P (module M00124, partly present)
1) D-Erythrose 4-phosphate <=> 4-Phospho-D-erythronate. Reaction R01825.
2) 4-Phospho-D-erythronate <=> 2-Oxo-3-hydroxy-4-phosphobutanoate. Reaction R04210.
3) 2-Oxo-3-hydroxy-4-phosphobutanoate <=> O-Phospho-4-hydroxy-L-threonine. O-Phospho-4-hydroxy-L-threonine + 2-Oxoglutarate <=> 2-Oxo-3-hydroxy-4-phosphobutanoate + L-Glutamate (R05085, EC 2.6.1.52). Catalysed by phosphoserine aminotransferase: serC (OY559_11085).
4) O-Phospho-4-hydroxy-L-threonine <=> 2-Amino-3-oxo-4-phosphonooxybutyrate. O-Phospho-4-hydroxy-L-threonine + NAD+ <=> 2-Amino-3-oxo-4-phosphonooxybutyrate + NADH + H+ (R05681, EC 1.1.1.262). Catalysed by 4-hydroxythreonine-4-phosphate dehydrogenase: pdxA (OY559_15255).
5) 2-Amino-3-oxo-4-phosphonooxybutyrate <=> 3-Amino-2-oxopropyl phosphate. 2-Amino-3-oxo-4-phosphonooxybutyrate <=> 3-Amino-2-oxopropyl phosphate + CO2 (R07406, EC 1.1.1.262). Catalysed by 4-hydroxythreonine-4-phosphate dehydrogenase: pdxA.
6) 3-Amino-2-oxopropyl phosphate <=> Pyridoxine phosphate. 3-Amino-2-oxopropyl phosphate + 1-Deoxy-D-xylulose 5-phosphate <=> Pyridoxine phosphate + Orthophosphate + 2 H2O (R05838, EC 2.6.99.2). Catalysed by pyridoxine 5-phosphate synthase: OY559_00065.
7) Pyridoxine phosphate <=> Pyridoxal phosphate. Pyridoxine phosphate + Oxygen <=> Hydrogen peroxide + Pyridoxal phosphate (R00278, EC 1.4.3.5). Catalysed by pyridoxamine 5'-phosphate oxidase: pdxH (OY559_04290).

C1-unit interconversion, prokaryotes (module M00140, partly present)
1) Tetrahydrofolate <=> 5,10-Methylenetetrahydrofolate. 5,10-Methylenetetrahydrofolate + Glycine + H2O <=> Tetrahydrofolate + L-Serine (R00945, EC 2.1.2.1). Catalysed by glycine hydroxymethyltransferase: OY559_15985.
2) 5,10-Methylenetetrahydrofolate <=> 5,10-Methenyltetrahydrofolate. 5,10-Methylenetetrahydrofolate + NADP+ <=> 5,10-Methenyltetrahydrofolate + NADPH (R01220, EC 1.5.1.5). Catalysed by methylenetetrahydrofolate dehydrogenase (NADP+) / methenyltetrahydrofolate cyclohydrolase: folD (OY559_10745).
3) 5,10-Methenyltetrahydrofolate <=> 10-Formyltetrahydrofolate. 5,10-Methenyltetrahydrofolate + H2O <=> 10-Formyltetrahydrofolate + H+ (R01655, EC 3.5.4.9). Catalysed by methylenetetrahydrofolate dehydrogenase (NADP+) / methenyltetrahydrofolate cyclohydrolase: folD.
4) 10-Formyltetrahydrofolate <=> Tetrahydrofolate. Reaction R00943.

Isoleucine biosynthesis, pyruvate => 2-oxobutanoate (module M00535, partly present)
1) Pyruvate <=> (R)-2-Methylmalate. Reaction R07399.
2) (R)-2-Methylmalate <=> 2-Methylmaleate. (R)-2-Methylmalate <=> 2-Methylmaleate + H2O (R03896, EC 4.2.1.35). Catalysed by 3-isopropylmalate/(R)-2-methylmalate dehydratase large subunit: leuC; 3-isopropylmalate/(R)-2-methylmalate dehydratase small subunit: leuD.
3) 2-Methylmaleate <=> D-erythro-3-Methylmalate. 2-Methylmaleate + H2O <=> D-erythro-3-Methylmalate (R03898, EC 4.2.1.35). Catalysed by 3-isopropylmalate/(R)-2-methylmalate dehydratase large subunit: leuC; 3-isopropylmalate/(R)-2-methylmalate dehydratase small subunit: leuD.
4) D-erythro-3-Methylmalate <=> 2-Oxobutanoate. 2-Oxobutanoate + CO2 + NADH + H+ <=> D-erythro-3-Methylmalate + NAD+ (R00994, EC 1.1.1.85). Catalysed by 3-isopropylmalate dehydrogenase: leuB.

Guanine ribonucleotide degradation, GMP => Urate (module M00959, partly present)
1) GMP <=> Guanosine. GMP + H2O <=> Guanosine + Orthophosphate (R01227, EC 3.1.3.5). Catalysed by 5'-nucleotidase: OY559_09085; 5'/3'-nucleotidase: surE.
2) Guanosine <=> Guanine. Guanosine + Orthophosphate <=> Guanine + alpha-D-Ribose 1-phosphate (R02147, EC 2.4.2.1). Catalysed by purine-nucleoside/S-methyl-5'-thioadenosine phosphorylase / adenosine deaminase: pgeF.
3) Guanine <=> Xanthine. Reaction R01676.
4) Xanthine <=> Urate. Reaction R02103 (OY559_07890, OY559_07895, paoA), as in step 7 of module M00958.

Thiamine salvage pathway, HMP/HET => TMP (module M00899, partly present)
1) 5-(2-Hydroxyethyl)-4-methylthiazole <=> 4-Methyl-5-(2-phosphooxyethyl)thiazole. Reaction R04448.
2) New starting compound: 4-Amino-5-hydroxymethyl-2-methylpyrimidine <=> 4-Amino-2-methyl-5-(phosphooxymethyl)pyrimidine. ATP + 4-Amino-5-hydroxymethyl-2-methylpyrimidine <=> ADP + 4-Amino-2-methyl-5-(phosphooxymethyl)pyrimidine (R03471, EC 2.7.1.49). Catalysed by hydroxymethylpyrimidine/phosphomethylpyrimidine kinase: thiD.
3) 4-Amino-2-methyl-5-(phosphooxymethyl)pyrimidine <=> 4-Amino-5-hydroxymethyl-2-methylpyrimidine diphosphate. Reaction R04509 (thiD), as in step 7 of module M00127.
4) 4-Amino-5-hydroxymethyl-2-methylpyrimidine diphosphate + 4-Methyl-5-(2-phosphooxyethyl)thiazole <=> Thiamin monophosphate. 4-Amino-5-hydroxymethyl-2-methylpyrimidine diphosphate + 4-Methyl-5-(2-phosphooxyethyl)thiazole <=> Diphosphate + Thiamin monophosphate (R03223, EC 2.5.1.3). Catalysed by thiamine-phosphate pyrophosphorylase: thiE.

Serine biosynthesis, glycerate-3P => serine (module M00020, partly present)
1) 3-Phospho-D-glycerate <=> 3-Phosphonooxypyruvate. 3-Phospho-D-glycerate + NAD+ <=> 3-Phosphonooxypyruvate + NADH + H+ (R01513, EC 1.1.1.95). Catalysed by D-3-phosphoglycerate dehydrogenase / 2-oxoglutarate reductase: serA (OY559_08265).
2) 3-Phosphonooxypyruvate <=> O-Phospho-L-serine. O-Phospho-L-serine + 2-Oxoglutarate <=> 3-Phosphonooxypyruvate + L-Glutamate (R04173, EC 2.6.1.52). Catalysed by phosphoserine aminotransferase: serC.
3) O-Phospho-L-serine <=> L-Serine. Reaction R00582.

C10-C20 isoprenoid biosynthesis, bacteria (module M00364, partly present)
1) Dimethylallyl diphosphate + Isopentenyl diphosphate <=> Geranyl diphosphate. Dimethylallyl diphosphate + Isopentenyl diphosphate <=> Diphosphate + Geranyl diphosphate (R01658, EC 2.5.1.1). Catalysed by farnesyl diphosphate synthase: OY559_05505.
2) Geranyl diphosphate + Isopentenyl diphosphate <=> trans,trans-Farnesyl diphosphate. Geranyl diphosphate + Isopentenyl diphosphate <=> Diphosphate + trans,trans-Farnesyl diphosphate (R02003, EC 2.5.1.10). Catalysed by farnesyl diphosphate synthase: OY559_05505.
3) trans,trans-Farnesyl diphosphate + Isopentenyl diphosphate <=> Geranylgeranyl diphosphate. Reaction R02061.

Galactose degradation, Leloir pathway, galactose => alpha-D-glucose-1P (module M00632, partly present)
1) D-Galactose <=> alpha-D-Galactose (R10619, EC 5.1.3.3). Catalysed by aldose 1-epimerase: OY559_09780.
2) alpha-D-Galactose <=> alpha-D-Galactose 1-phosphate. Reaction R01092.
3) alpha-D-Galactose 1-phosphate + UDP-glucose <=> UDP-alpha-D-galactose + D-Glucose 1-phosphate. Reaction R00955.
4) UDP-alpha-D-galactose <=> UDP-glucose. UDP-glucose <=> UDP-alpha-D-galactose (R00291, EC 5.1.3.2). Catalysed by UDP-glucose 4-epimerase: galE (OY559_13080).

UDP-GalNAcA biosynthesis, UDP-GlcNAc => UDP-GalNAcA (module M01036, partly present)
1) UDP-N-acetyl-alpha-D-glucosamine <=> UDP-N-acetyl-2-amino-2-deoxy-D-glucuronate. UDP-N-acetyl-alpha-D-glucosamine + 2 NAD+ + H2O <=> UDP-N-acetyl-2-amino-2-deoxy-D-glucuronate + 2 NADH + 2 H+ (R00421, EC 1.1.1.136). Catalysed by UDP-N-acetyl-D-glucosamine/UDP-N-acetyl-D-galactosamine dehydrogenase: OY559_13085.
2) UDP-N-acetyl-2-amino-2-deoxy-D-glucuronate <=> UDP-N-acetyl-D-galactosaminuronic acid. Reaction R08706.
3) From the substrate of step 1: UDP-N-acetyl-alpha-D-glucosamine <=> UDP-N-acetyl-D-galactosamine. Reaction R00418.
4) UDP-N-acetyl-D-galactosamine <=> UDP-N-acetyl-D-galactosaminuronic acid. UDP-N-acetyl-D-galactosamine + 2 NAD+ + H2O <=> UDP-N-acetyl-D-galactosaminuronic acid + 2 NADH + 2 H+ (R06894, EC 1.1.1.-). Catalysed by UDP-N-acetyl-D-glucosamine/UDP-N-acetyl-D-galactosamine dehydrogenase: OY559_13085.

Further reactions
  3-Hydroxypropionyl-CoA <=> Propenoyl-CoA. 3-Hydroxypropionyl-CoA <=> Propenoyl-CoA + H2O (R03045, EC 4.2.1.17). Catalysed by 3-hydroxyacyl-CoA dehydrogenase / enoyl-CoA hydratase / 3-hydroxybutyryl-CoA epimerase: OY559_07500.
  2-Hydroxymuconate semialdehyde <=> 2-Hydroxymuconate. 2-Hydroxymuconate semialdehyde + NAD+ + H2O <=> 2-Hydroxymuconate + NADH + H+ (R02762, EC 1.2.1.85). Catalysed by aminomuconate-semialdehyde/2-hydroxymuconate-6-semialdehyde dehydrogenase: OY559_09145.
  2-Hydroxy-2,4-pentadienoate <=> 4-Hydroxy-2-oxopentanoate. 2-Hydroxy-2,4-pentadienoate + H2O <=> 4-Hydroxy-2-oxopentanoate (R02601, EC 4.2.1.80). Catalysed by 2-keto-4-pentenoate hydratase: OY559_02830.
